One subsystem of Thiobacillus_denitrificans_ATCC_25259_SEED_model (yw595/SEED), a genome-scale metabolic model of Thiobacillus denitrificans ATCC 25259: 12 reactions and 11 genes.

1. chorismate:L-glutamine aminotransferase, EC 2.6.1.85
   L-Glutamine + Chorismate ⇌ L-Glutamate + ADC  (cytosol)
   Genes: (peg.1546) or (peg.2155)

2. Tetrahydrofolate:L-glutamate gamma-ligase (ADP-forming), EC 6.3.2.17
   ATP + L-Glutamate + Tetrahydrofolate → ADP + Phosphate + H+ + THF-L-glutamate  (cytosol)
   Genes: peg.2008

3. 7,8-dihydropteroate:L-glutamate ligase (ADP-forming), EC 6.3.2.17
   ATP + L-Glutamate + Dihydropteroate → ADP + Phosphate + H+ + Dihydrofolate  (cytosol)
   Genes: peg.2008

4. 5,6,7,8-Tetrahydrofolate:NADP+ oxidoreductase, EC 1.5.1.3
   NADP + Tetrahydrofolate ⇌ NADPH + H+ + Dihydrofolate  (cytosol)
   Genes: (peg.2179) or (peg.2773)

5. Dihydrofolate:NADP+ oxidoreductase, EC 1.5.1.3
   NADP + Dihydrofolate ⇌ NADPH + H+ + Folate  (cytosol)
   Genes: (peg.2179) or (peg.2773)

6. 4-amino-4-deoxychorismate pyruvate-lyase, EC 4.1.3.38
   ADC → Pyruvate + H+ + ABEE  (cytosol)
   Genes: peg.1545

7. 2-Amino-4-hydroxy-6-hydroxymethyl-7,8-dihydropteridine:4-, EC 2.5.1.15
   ABEE + 6-hydroxymethyl dihydropterin ⇌ H2O + Dihydropteroate  (cytosol)
   Genes: peg.1133

8. 2-Amino-4-hydroxy-6-hydroxymethyl-7,8-dihydropteridine-, EC 2.5.1.15
   ABEE + 2-Amino-4-hydroxy-6-hydroxymethyl-7-8-dihydropteridinediphosphate → PPi + Dihydropteroate  (cytosol)
   Genes: peg.1133

9. 2-Amino-4-hydroxy-6-(D-erythro-1,2,3-trihydroxypropyl)-7,8-, EC 4.1.2.25
   Dihydroneopterin ⇌ Glycolaldehyde + 6-hydroxymethyl dihydropterin  (cytosol)
   Genes: peg.2454

10. ATP:2-amino-4-hydroxy-6-hydroxymethyl-7,8-dihydropteridine, EC 2.7.6.3
   ATP + 6-hydroxymethyl dihydropterin ⇌ AMP + 2-Amino-4-hydroxy-6-hydroxymethyl-7-8-dihydropteridinediphosphate  (cytosol)
   Genes: peg.2191

11. 5,10-Methylenetetrahydrofolate:glycine hydroxymethyltransferase, EC 2.1.2.1
   H2O + Glycine + 5-10-Methylenetetrahydrofolate ⇌ L-Serine + Tetrahydrofolate  (cytosol)
   Genes: peg.1700

12. 5,10-methylenetetrahydrofolate:NADP+ oxidoreductase, EC 1.5.1.5
   NADP + 5-10-Methylenetetrahydrofolate ⇌ NADPH + 5-10-Methenyltetrahydrofolate  (cytosol)
   Genes: peg.718

Subsystem: Folate Biosynthesis